PHAs Metabolism in an organism or community that the file does not name
Subsystem of SRR9205598.asm1 (Gibbons-Lab/2021_microbiome_course_data), a genome-scale metabolic model of an organism or community that the file does not name. It holds 95 reactions and 3 genes.
The model file names no subsystems; reactions are grouped by the subsystem or pathway that their identifiers have in BiGG, VMH, KEGG or MetaCyc, so a group may be only a fragment of its pathway.

- (R)-3-Hydroxyoctanoyl-[acyl-carrier protein] + Coenzyme A <-> Acyl carrier protein + (R)-Hydroxyoctanoyl-CoA in the cytosol. 3 Hydroxyacyl ACPCoA Transacylase, no gene assigned.
- (R)-Hydroxyoctanoyl-CoA <-> H2O + Trans-Oct-2-enoyl-CoA in the cytosol. 3 hydroxyacyl Coa dehydratase   3R  3 hydroxyoctanoyl CoA, encoded by k141_15_25.
- (R)-Hydroxyoctanoyl-CoA + H2O -> 3 hydroxyoctanoic acid + Coenzyme A + H+ in the cytosol. R hydroxy acyl CoA thioesterase  C80, no gene assigned.
- 3 hydroxyoctanoic acid + ATP + Coenzyme A -> (R)-Hydroxyoctanoyl-CoA + AMP + Diphosphate in the cytosol. R 3 Hydroxyacid Acyl CoA Synthetase  C80, encoded by k141_108_21.
- 3-Oxooctanoyl-CoA + H+ + Nicotinamide adenine dinucleotide phosphate - reduced <-> (R)-Hydroxyoctanoyl-CoA + Nicotinamide adenine dinucleotide phosphate in the cytosol. 3R  3 Hydroxyacyl CoANADP oxidoreductase (EC 1.1.1.36), encoded by k141_131_48.
- ATP + (R)-3-Hydroxybutanoate + Coenzyme A -> (R)-3-Hydroxybutyryl-CoA + AMP + Diphosphate in the cytosol. R 3 Hydroxyacid Acyl CoA Synthetase  C40, encoded by k141_108_21.
- 3-Oxodecanoyl-CoA + H+ + Nicotinamide adenine dinucleotide phosphate - reduced <-> (R)-Hydroxydecanoyl-CoA + Nicotinamide adenine dinucleotide phosphate in the cytosol. 3R  3 Hydroxyacyl CoANADP oxidoreductase (EC 1.1.1.36), encoded by k141_131_48.
- (R)-Hydroxydecanoyl-CoA <-> Trans-Dec-2-enoyl-CoA + H2O in the cytosol. 3 hydroxyacyl Coa dehydratase   3R  3 hydroxydecanoyl CoA, encoded by k141_15_25.
- (R)-Hydroxydecanoyl-CoA + H2O -> 3 hydroxydecanoic acid + Coenzyme A + H+ in the cytosol. R hydroxy acyl CoA thioesterase  C100, no gene assigned.
- 3 hydroxydecanoic acid + ATP + Coenzyme A -> (R)-Hydroxydecanoyl-CoA + AMP + Diphosphate in the cytosol. R 3 Hydroxyacid Acyl CoA Synthetase  C100, encoded by k141_108_21.
- 3 oxo 4Z decenoyl CoA + H+ + Nicotinamide adenine dinucleotide phosphate - reduced <-> 3 Hydroxy 4Z decenoyl CoA + Nicotinamide adenine dinucleotide phosphate in the cytosol. 3R  3 Hydroxyacyl CoANADP oxidoreductase, encoded by k141_131_48.
- 3 Hydroxy 4Z decenoyl CoA <-> 2 trans 4 cis decadienoyl CoA + H2O in the cytosol. 3 hydroxyacyl Coa dehydratase   R  3 hydroxy  4Z  decenyl CoA, encoded by k141_15_25.
- 3 Hydroxy 4Z decenoyl CoA + H2O -> 3 Hydroxy 4Z decenic acid + Coenzyme A + H+ in the cytosol. R hydroxy phenyl acyl CoA thioesterase  C101, no gene assigned.
- 3 Hydroxy 4Z decenic acid + ATP + Coenzyme A -> 3 Hydroxy 4Z decenoyl CoA + AMP + Diphosphate in the cytosol. R 3 Hydroxyacid Acyl CoA Synthetase  C101, encoded by k141_108_21.
- 3-Oxododecanoyl-CoA + H+ + Nicotinamide adenine dinucleotide phosphate - reduced <-> (R)-3-Hydroxydodecanoyl-CoA + Nicotinamide adenine dinucleotide phosphate in the cytosol. R  Hydroxyacyl CoANADP oxidoreductase, encoded by k141_131_48.
- (R)-3-Hydroxydodecanoyl-CoA <-> Trans-Dodec-2-enoyl-CoA + H2O in the cytosol. 3 hydroxyacyl Coa dehydratase   3R  3 hydroxydodecanoyl CoA, encoded by k141_15_25.
- (R)-3-Hydroxydodecanoyl-CoA + H2O -> 3 Hydroxydodecanoic acid + Coenzyme A + H+ in the cytosol. R hydroxy acyl CoA thioesterase  C120, no gene assigned.
- 3 Hydroxydodecanoic acid + ATP + Coenzyme A -> (R)-3-Hydroxydodecanoyl-CoA + AMP + Diphosphate in the cytosol. R 3 Hydroxyacid Acyl CoA Synthetase  C120, encoded by k141_108_21.
- 3 oxo 5Z dodedecenyl CoA + H+ + Nicotinamide adenine dinucleotide phosphate - reduced <-> (R)-Hydroxydodecanoyl-5-en-CoA + Nicotinamide adenine dinucleotide phosphate in the cytosol. R  Hydroxyacyl CoANADP oxidoreductase, encoded by k141_131_48.
- (R)-Hydroxydodecanoyl-5-en-CoA <-> Trans cis dodedeca 2 5 dienoyl CoA + H2O in the cytosol. 3 hydroxyacyl Coa dehydratase   3R  3 hydroxy  5Z  dodedecenyl CoA, encoded by k141_15_25.
- (R)-Hydroxydodecanoyl-5-en-CoA + H2O -> 3 Hydroxydodecanoic 5 en acid + Coenzyme A + H+ in the cytosol. R hydroxy acyl CoA thioesterase  C121, no gene assigned.
- 3 Hydroxydodecanoic 5 en acid + ATP + Coenzyme A -> (R)-Hydroxydodecanoyl-5-en-CoA + AMP + Diphosphate in the cytosol. R 3 Hydroxyacid Acyl CoA Synthetase  C121, encoded by k141_108_21.
- 3 oxo 6Z dodedecenyl CoA + H+ + Nicotinamide adenine dinucleotide phosphate - reduced <-> 3 hydroxy 6Z dodedecenyl CoA + Nicotinamide adenine dinucleotide phosphate in the cytosol. R  Hydroxyacyl CoANADP oxidoreductase, encoded by k141_131_48.
- 3 hydroxy 6Z dodedecenyl CoA <-> Trans cis dodedec 2 6 dienoyl CoA + H2O in the cytosol. 3 hydroxyacyl Coa dehydratase   R  3 hydroxy  6Z  dodedecenyl CoA, encoded by k141_15_25.
- 3 hydroxy 6Z dodedecenyl CoA + H2O -> 3 Hydroxydodecanoic 6 en acid + Coenzyme A + H+ in the cytosol. R hydroxy acyl CoA thioesterase  C121d6, no gene assigned.
- 3 Hydroxydodecanoic 6 en acid + ATP + Coenzyme A -> 3 hydroxy 6Z dodedecenyl CoA + AMP + Diphosphate in the cytosol. R 3 Hydroxyacid Acyl CoA Synthetase  C121d6, encoded by k141_108_21.
- 3-Oxotetradecanoyl-CoA + H+ + Nicotinamide adenine dinucleotide phosphate - reduced <-> (R)-3-hydroxytetradecanoyl-coa + Nicotinamide adenine dinucleotide phosphate in the cytosol. 3R  3 Hydroxyacyl CoANADP oxidoreductase (EC 1.1.1.36), encoded by k141_131_48.
- (R)-3-hydroxytetradecanoyl-coa <-> H2O + Trans-Tetradec-2-enoyl-CoA in the cytosol. 3 hydroxyacyl Coa dehydratase   3R  3 hydroxytetradecanoyl CoA, encoded by k141_15_25.
- (R)-3-hydroxytetradecanoyl-coa + H2O -> 3 Hydroxytetradecanoic acid + Coenzyme A + H+ in the cytosol. R hydroxy acyl CoA thioesterase  C140, no gene assigned.
- 3 Hydroxytetradecanoic acid + ATP + Coenzyme A -> (R)-3-hydroxytetradecanoyl-coa + AMP + Diphosphate in the cytosol. R 3 Hydroxyacid Acyl CoA Synthetase  C140, encoded by k141_108_21.
- 3 oxo 5Z tetradecenyl CoA + H+ + Nicotinamide adenine dinucleotide phosphate - reduced <-> 3 hydroxy 5Z tetradecenyl CoA + Nicotinamide adenine dinucleotide phosphate in the cytosol. R  Hydroxyacyl CoANADP oxidoreductase, encoded by k141_131_48.
- 3 hydroxy 5Z tetradecenyl CoA <-> H2O + Trans cis tetradeca 2 5 dienoyl CoA in the cytosol. 3 hydroxyacyl Coa dehydratase   3R  3 hydroxy  5Z  tetradecenyl CoA, encoded by k141_15_25.
- 3 hydroxy 5Z tetradecenyl CoA + H2O -> 3 hydroxy 5Z tetradecenic acid + Coenzyme A + H+ in the cytosol. R hydroxy acyl CoA thioesterase  C141, no gene assigned.
- 3 hydroxy 5Z tetradecenic acid + ATP + Coenzyme A -> 3 hydroxy 5Z tetradecenyl CoA + AMP + Diphosphate in the cytosol. R 3 Hydroxyacid Acyl CoA Synthetase  C141, encoded by k141_108_21.
- 3 oxo 7Z tetradecenyl CoA + H+ + Nicotinamide adenine dinucleotide phosphate - reduced <-> (R)-3-hydroxy-cis-myristol-7-eoyl-CoA + Nicotinamide adenine dinucleotide phosphate in the cytosol. R  Hydroxyacyl CoANADP oxidoreductase, encoded by k141_131_48.
- (R)-3-hydroxy-cis-myristol-7-eoyl-CoA <-> H2O + Trans cis tetradeca 2 7 dienoyl CoA in the cytosol. 3 hydroxyacyl Coa dehydratase   3R  3 hydroxy  7Z  tetradecenyl CoA, encoded by k141_15_25.
- (R)-3-hydroxy-cis-myristol-7-eoyl-CoA + H2O -> 3 hydroxy cis myristol 7 en + Coenzyme A + H+ in the cytosol. R hydroxy acyl CoA thioesterase  C141, no gene assigned.
- 3 hydroxy cis myristol 7 en + ATP + Coenzyme A -> (R)-3-hydroxy-cis-myristol-7-eoyl-CoA + AMP + Diphosphate in the cytosol. R 3 Hydroxyacid Acyl CoA Synthetase  C141, encoded by k141_108_21.
- 3 oxo 5Z 8Z tetradec dienyl CoA + H+ + Nicotinamide adenine dinucleotide phosphate - reduced <-> 3 hydroxy 5Z 8Z tetradecedienyl CoA + Nicotinamide adenine dinucleotide phosphate in the cytosol. R  Hydroxyacyl CoANADP oxidoreductase, encoded by k141_131_48.
- 3 hydroxy 5Z 8Z tetradecedienyl CoA <-> H2O + Trans cis cis tetradec 2 5 8 trienoyl CoA in the cytosol. 3 hydroxyacyl Coa dehydratase   3R  3 hydroxy 5Z 8Z  tetradecedienyl CoA, encoded by k141_15_25.
- 3 hydroxy 5Z 8Z tetradecedienyl CoA + H2O -> 3 hydroxy 5Z 8Z tetradecedienic acid + Coenzyme A + H+ in the cytosol. R hydroxy acyl CoA thioesterase  C142, no gene assigned.
- 3 hydroxy 5Z 8Z tetradecedienic acid + ATP + Coenzyme A -> 3 hydroxy 5Z 8Z tetradecedienyl CoA + AMP + Diphosphate in the cytosol. R 3 Hydroxyacid Acyl CoA Synthetase  C142, encoded by k141_108_21.
- 3-Oxohexanoyl-CoA + H+ + Nicotinamide adenine dinucleotide phosphate - reduced <-> (R)-Hydroxyhexanoyl-CoA + Nicotinamide adenine dinucleotide phosphate in the cytosol. 3R  3 Hydroxyacyl CoANADP oxidoreductase (EC 1.1.1.36), encoded by k141_131_48.
- (R)-Hydroxyhexanoyl-CoA <-> H2O + Trans-Hex-2-enoyl-CoA in the cytosol. 3 hydroxyacyl Coa dehydratase   3R  3 hydroxyhexanoyl CoA, encoded by k141_15_25.
- (R)-Hydroxyhexanoyl-CoA + H2O -> 3 hydroxyhexanoic acid + Coenzyme A + H+ in the cytosol. R hydroxy acyl CoA thioesterase  C60, no gene assigned.
- 3 hydroxyhexanoic acid + ATP + Coenzyme A -> (R)-Hydroxyhexanoyl-CoA + AMP + Diphosphate in the cytosol. R 3 Hydroxyacid Acyl CoA Synthetase  C60, encoded by k141_108_21.
- 3 oxoheptanoyl CoA + H+ + Nicotinamide adenine dinucleotide phosphate - reduced <-> 3 Hydroxyheptanoyl CoA + Nicotinamide adenine dinucleotide phosphate in the cytosol. 3R  3 Hydroxyacyl CoANADP oxidoreductase, encoded by k141_131_48.
- 3 Hydroxyheptanoyl CoA <-> H2O + Hep 2 enoyl CoA in the cytosol. 3 hydroxyacyl Coa dehydratase   3R  3 hydroxyheptanoyl CoA, encoded by k141_15_25.
- 3 Hydroxyheptanoyl CoA + H2O -> 3 hydroxyheptanoic acid + Coenzyme A + H+ in the cytosol. R hydroxy acyl CoA thioesterase  C70, no gene assigned.
- 3 hydroxyheptanoic acid + ATP + Coenzyme A -> 3 Hydroxyheptanoyl CoA + AMP + Diphosphate in the cytosol. R 3 Hydroxyacid Acyl CoA Synthetase  C70, encoded by k141_108_21.
- 3 Oxononanoyl CoA + H+ + Nicotinamide adenine dinucleotide phosphate - reduced <-> 3 Hydroxynonanoyl CoA + Nicotinamide adenine dinucleotide phosphate in the cytosol. 3R  3 Hydroxyacyl CoANADP oxidoreductase, encoded by k141_131_48.
- 3 Hydroxynonanoyl CoA <-> H2O + Nona 2 enoyl CoA in the cytosol. 3 hydroxyacyl Coa dehydratase   3R  3 hydroxynonanoyl CoA, encoded by k141_15_25.
- 3 Hydroxynonanoyl CoA + H2O -> 3 hydroxynonanoic acid + Coenzyme A + H+ in the cytosol. R hydroxy acyl CoA thioesterase  C90, no gene assigned.
- 3 hydroxynonanoic acid + ATP + Coenzyme A -> 3 Hydroxynonanoyl CoA + AMP + Diphosphate in the cytosol. R 3 Hydroxyacid Acyl CoA Synthetase  C90, encoded by k141_108_21.
- 3 Oxophenyldecanoyl CoA + H+ + Nicotinamide adenine dinucleotide phosphate - reduced <-> 3 Hydroxyphenyldecanoyl CoA + Nicotinamide adenine dinucleotide phosphate in the cytosol. R  Hydroxyacyl CoANADP oxidoreductase, encoded by k141_131_48.
- 3 Hydroxyphenyldecanoyl CoA <-> H2O + Phenyl deca 2 enoyl CoA in the cytosol. 3 hydroxyacyl Coa dehydratase   3R  3 hydroxyphenyldecanoyl CoA, encoded by k141_15_25.
- 3 Hydroxyphenyldecanoyl CoA + H2O -> 3 Hydroxy 10 phenyldecanoic acid + Coenzyme A + H+ in the cytosol. R hydroxy phenyl acyl CoA thioesterase  Phenyl C100, no gene assigned.
- 3 Hydroxy 10 phenyldecanoic acid + ATP + Coenzyme A -> 3 Hydroxyphenyldecanoyl CoA + AMP + Diphosphate in the cytosol. R 3 Hydroxyacid Acyl CoA Synthetase  Phenyl C100, encoded by k141_108_21.
- 3 Oxophenylbutanoyl CoA + H+ + Nicotinamide adenine dinucleotide phosphate - reduced <-> 3 Hydroxyphenylbutanoyl CoA + Nicotinamide adenine dinucleotide phosphate in the cytosol. R  Hydroxyacyl CoANADP oxidoreductase, encoded by k141_131_48.
- 3 Hydroxyphenylbutanoyl CoA <-> H2O + 4 Phenyl but 2 enoyl CoA in the cytosol. 3 hydroxyacyl Coa dehydratase   3R  3 hydroxyphenylbutanoyl CoA, encoded by k141_15_25.
- 3 Hydroxyphenylbutanoyl CoA + H2O -> 3 Hydroxyphenylbutanoic acid + Coenzyme A + H+ in the cytosol. R hydroxy phenyl acyl CoA thioesterase  Phenyl C40, no gene assigned.
- 3 Hydroxyphenylbutanoic acid + ATP + Coenzyme A -> 3 Hydroxyphenylbutanoyl CoA + AMP + Diphosphate in the cytosol. R 3 Hydroxyacid Acyl CoA Synthetase  Phenyl C40, encoded by k141_108_21.
- 3 Oxophenylpentanoyl CoA + H+ + Nicotinamide adenine dinucleotide phosphate - reduced <-> 3 Hydroxyphenylpentanoyl CoA + Nicotinamide adenine dinucleotide phosphate in the cytosol. R  Hydroxyacyl CoANADP oxidoreductase, encoded by k141_131_48.
- 3 Hydroxyphenylpentanoyl CoA <-> H2O + Phenyl pent 2 enoyl CoA in the cytosol. 3 hydroxyacyl Coa dehydratase   3R  3 hydroxyphenylpentanoyl CoA, encoded by k141_15_25.
- 3 Hydroxyphenylpentanoyl CoA + H2O -> 3 Hydroxy 5 phenylpentanoic acic + Coenzyme A + H+ in the cytosol. R hydroxy phenyl acyl CoA thioesterase  Phenyl C50, no gene assigned.
- 3 Hydroxy 5 phenylpentanoic acic + ATP + Coenzyme A -> 3 Hydroxyphenylpentanoyl CoA + AMP + Diphosphate in the cytosol. R 3 Hydroxyacid Acyl CoA Synthetase  Phenyl C50, encoded by k141_108_21.
- 3 Oxophenylhexanoyl CoA + H+ + Nicotinamide adenine dinucleotide phosphate - reduced <-> 3 Hydroxyphenylhexanoyl CoA + Nicotinamide adenine dinucleotide phosphate in the cytosol. R  Hydroxyacyl CoANADP oxidoreductase, encoded by k141_131_48.
- 3 Hydroxyphenylhexanoyl CoA <-> H2O + Phenyl hexa 2 enoyl CoA in the cytosol. 3 hydroxyacyl Coa dehydratase   3R  3 hydroxyphenylhexanoyl CoA, encoded by k141_15_25.
- 3 Hydroxyphenylhexanoyl CoA + H2O -> 3 Hydroxy 6 phenylhexanoic acid + Coenzyme A + H+ in the cytosol. R hydroxy phenyl acyl CoA thioesterase  Phenyl C60, no gene assigned.
- 3 Hydroxy 6 phenylhexanoic acid + ATP + Coenzyme A -> 3 Hydroxyphenylhexanoyl CoA + AMP + Diphosphate in the cytosol. R 3 Hydroxyacid Acyl CoA Synthetase  Phenyl C60, encoded by k141_108_21.
- 3 Oxophenylheptanoyl CoA + H+ + Nicotinamide adenine dinucleotide phosphate - reduced <-> 3 Hydroxyphenylheptanoyl CoA + Nicotinamide adenine dinucleotide phosphate in the cytosol. R  Hydroxyacyl CoANADP oxidoreductase, encoded by k141_131_48.
- 3 Hydroxyphenylheptanoyl CoA <-> H2O + Phenyl hepta 2 enoyl CoA in the cytosol. 3 hydroxyacyl Coa dehydratase   3R  3 hydroxyphenylheptanoyl CoA, encoded by k141_15_25.
- 3 Hydroxyphenylheptanoyl CoA + H2O -> 3 Hydroxy 7 phenylheptanoic acid + Coenzyme A + H+ in the cytosol. R hydroxy phenyl acyl CoA thioesterase  Phenyl C70, no gene assigned.
- 3 Hydroxy 7 phenylheptanoic acid + ATP + Coenzyme A -> 3 Hydroxyphenylheptanoyl CoA + AMP + Diphosphate in the cytosol. R 3 Hydroxyacid Acyl CoA Synthetase  Phenyl C70, encoded by k141_108_21.
- 3 Oxophenyloctanoyl CoA + H+ + Nicotinamide adenine dinucleotide phosphate - reduced <-> 3 Hydroxyphenyloctanoyl CoA + Nicotinamide adenine dinucleotide phosphate in the cytosol. R  Hydroxyacyl CoANADP oxidoreductase, encoded by k141_131_48.
- 3 Hydroxyphenyloctanoyl CoA <-> H2O + Phenyl octa 2 enoyl CoA in the cytosol. 3 hydroxyacyl Coa dehydratase   3R  3 hydroxyphenyloctanoyl CoA, encoded by k141_15_25.
- 3 Hydroxyphenyloctanoyl CoA + H2O -> 3 Hydroxy 8 phenyloctanoic acid + Coenzyme A + H+ in the cytosol. R hydroxy phenyl acyl CoA thioesterase  Phenyl C80, no gene assigned.
- 3 Hydroxy 8 phenyloctanoic acid + ATP + Coenzyme A -> 3 Hydroxyphenyloctanoyl CoA + AMP + Diphosphate in the cytosol. R 3 Hydroxyacid Acyl CoA Synthetase  Phenyl C80, encoded by k141_108_21.
- 3 Oxophenylnonanoyl CoA + H+ + Nicotinamide adenine dinucleotide phosphate - reduced <-> 3 Hydroxyphenylnonanoyl CoA + Nicotinamide adenine dinucleotide phosphate in the cytosol. R  Hydroxyacyl CoANADP oxidoreductase, encoded by k141_131_48.
- 3 Hydroxyphenylnonanoyl CoA <-> H2O + Phenyl nona 2 enoyl CoA in the cytosol. 3 hydroxyacyl Coa dehydratase   3R  3 hydroxyphenylnonanoyl CoA, encoded by k141_15_25.
- 3 Hydroxyphenylnonanoyl CoA + H2O -> 3 Hydroxy 9 phenylnonanoic acid + Coenzyme A + H+ in the cytosol. R hydroxy phenyl acyl CoA thioesterase  Phenyl C90, no gene assigned.
- 3 Hydroxy 9 phenylnonanoic acid + ATP + Coenzyme A -> 3 Hydroxyphenylnonanoyl CoA + AMP + Diphosphate in the cytosol. R 3 Hydroxyacid Acyl CoA Synthetase  Phenyl C90, encoded by k141_108_21.
- 3 Oxo 6 acetylthiohexanoyl CoA + H+ + Nicotinamide adenine dinucleotide phosphate - reduced <-> 3 Hydroxy 6 acetylthiohexanoyl CoA + Nicotinamide adenine dinucleotide phosphate in the cytosol. R  Hydroxyacyl CoANADP oxidoreductase, encoded by k141_131_48.
- 3 Hydroxy 6 acetylthiohexanoyl CoA <-> 6 acetylthiohex 2 enoyl CoA + H2O in the cytosol. 3 hydroxyacyl Coa dehydratase   3R  3 hydroxy 6 acetylthiohexanoyl CoA, encoded by k141_15_25.
- 3 Hydroxy 6 acetylthiohexanoyl CoA + H2O -> 3 Hydroxy 6acetylthiohexanoic acid + Coenzyme A + H+ in the cytosol. R hydroxy acetylthio acyl CoA thioesterase  Acetylthio C60, no gene assigned.
- 3 Hydroxy 6acetylthiohexanoic acid + ATP + Coenzyme A -> 3 Hydroxy 6 acetylthiohexanoyl CoA + AMP + Diphosphate in the cytosol. R 3 Hydroxyacid Acyl CoA Synthetase  Acetylthio C60, encoded by k141_108_21.
- 3 Hydroxyhexadecanoic acid + ATP + Coenzyme A -> 3 Hydroxyhexadecanoyl CoA + AMP + Diphosphate in the cytosol. R 3 Hydroxyacid Acyl CoA Synthetase  C160, encoded by k141_108_21.
- 3 Hydroxyhexadecanoyl CoA <-> H2O + Trans-Hexadec-2-enoyl-CoA in the cytosol. 3 hydroxyacyl Coa dehydratase   3R  3 hydroxyhexadecanoyl CoA, encoded by k141_15_25.
- 3 Hydroxyhexadecanoyl CoA + H2O -> 3 Hydroxyhexadecanoic acid + Coenzyme A + H+ in the cytosol. R hydroxy acyl CoA thioesterase  C160, no gene assigned.
- 3 Hydroxypentanoic acid + ATP + Coenzyme A -> 3 Hydroxpypentoyl CoA + AMP + Diphosphate in the cytosol. R 3 Hydroxyacid Acyl CoA Synthetase  C50, encoded by k141_108_21.
- 3 Hydroxpypentoyl CoA <-> H2O + Pent-2-enoyl-CoA in the cytosol. 3 hydroxyacyl Coa dehydratase   3R  3 hydroxypentanoyl CoA, encoded by k141_15_25.
- 3 Hydroxpypentoyl CoA + H2O -> 3 Hydroxypentanoic acid + Coenzyme A + H+ in the cytosol. R hydroxy acyl CoA thioesterase  C50, no gene assigned.
- 3 Hydroxy 4 acetylthiobutanoic acid + ATP + Coenzyme A -> 3 Hydroxy 4 acetylthiobutanyl CoA + AMP + Diphosphate in the cytosol. R 3 Hydroxyacid Acyl CoA Synthetase  Acetylthio C40, encoded by k141_108_21.
- 3 Hydroxy 4 acetylthiobutanyl CoA <-> 4 acetylthiobut 2 enoyl CoA + H2O in the cytosol. 3 hydroxyacyl Coa dehydratase   3R  3 hydroxy 4 acetylthiobutanoyl CoA, encoded by k141_15_25.
- 3 Hydroxy 4 acetylthiobutanyl CoA + H2O -> 3 Hydroxy 4 acetylthiobutanoic acid + Coenzyme A + H+ in the cytosol. R hydroxy acetylthio acyl CoA thioesterase  Acetylthio C40, no gene assigned.